Pathway: Lysine biosynthesis - Geobacter sp. M18
KEGG pathway geb00300
Organism: Geobacter sp. M18 (Prokaryotes > Bacteria > Thermodesulfobacteriota > Geobacter)
Derived from the reference map by orthology, which does not show that the pathway is active here.
Class: Metabolism > Amino acid metabolism

Lysine biosynthesis, DAP aminotransferase pathway, aspartate => lysine (module M00527, complete in this genome)
1) L-Aspartate => 4-Phospho-L-aspartate. ATP + L-Aspartate <=> ADP + 4-Phospho-L-aspartate (R00480, EC 2.7.2.4). Catalysed by aspartate kinase: GM18_1122.
2) 4-Phospho-L-aspartate => L-Aspartate 4-semialdehyde. L-Aspartate 4-semialdehyde + Orthophosphate + NADP+ <=> 4-Phospho-L-aspartate + NADPH + H+ (R02291, EC 1.2.1.11). Catalysed by aspartate-semialdehyde dehydrogenase: GM18_0809, GM18_0810.
3) L-Aspartate 4-semialdehyde => (2S,4S)-4-Hydroxy-2,3,4,5-tetrahydrodipicolinate. L-Aspartate 4-semialdehyde + Pyruvate <=> (2S,4S)-4-Hydroxy-2,3,4,5-tetrahydrodipicolinate + H2O (R10147, EC 4.3.3.7). Catalysed by 4-hydroxy-tetrahydrodipicolinate synthase: GM18_4515.
4) (2S,4S)-4-Hydroxy-2,3,4,5-tetrahydrodipicolinate => 2,3,4,5-Tetrahydrodipicolinate. 2,3,4,5-Tetrahydrodipicolinate + NAD+ + H2O <=> (2S,4S)-4-Hydroxy-2,3,4,5-tetrahydrodipicolinate + NADH + H+ (R04198, EC 1.17.1.8). Catalysed by 4-hydroxy-tetrahydrodipicolinate reductase: GM18_0329, GM18_4514. Alternatively: 2,3,4,5-Tetrahydrodipicolinate + NADP+ + H2O <=> (2S,4S)-4-Hydroxy-2,3,4,5-tetrahydrodipicolinate + NADPH + H+ (R04199, EC 1.17.1.8). Catalysed by 4-hydroxy-tetrahydrodipicolinate reductase: GM18_0329, GM18_4514.
5) 2,3,4,5-Tetrahydrodipicolinate <=> LL-2,6-Diaminoheptanedioate. LL-2,6-Diaminoheptanedioate + 2-Oxoglutarate <=> 2,3,4,5-Tetrahydrodipicolinate + L-Glutamate + H2O (R07613, EC 2.6.1.83). Catalysed by LL-diaminopimelate aminotransferase: GM18_4513.
6) LL-2,6-Diaminoheptanedioate <=> meso-2,6-Diaminoheptanedioate (R02735, EC 5.1.1.7). Catalysed by diaminopimelate epimerase: GM18_0436.
7) meso-2,6-Diaminoheptanedioate => L-Lysine. meso-2,6-Diaminoheptanedioate <=> L-Lysine + CO2 (R00451, EC 4.1.1.20). Catalysed by diaminopimelate decarboxylase: GM18_2719, GM18_4516.

Further reactions
- N-Succinyl-2-L-amino-6-oxoheptanedioate <=> N-Succinyl-LL-2,6-diaminoheptanedioate. N-Succinyl-LL-2,6-diaminoheptanedioate + 2-Oxoglutarate <=> N-Succinyl-2-L-amino-6-oxoheptanedioate + L-Glutamate (R04475, EC 2.6.1.17). Catalysed by acetylornithine/N-succinyldiaminopimelate aminotransferase: GM18_4094.
- meso-2,6-Diaminoheptanedioate => UDP-N-acetylmuramoyl-L-alanyl-gamma-D-glutamyl-meso-2,6-diaminopimelate. ATP + UDP-N-acetylmuramoyl-L-alanyl-D-glutamate + meso-2,6-Diaminoheptanedioate <=> ADP + Orthophosphate + UDP-N-acetylmuramoyl-L-alanyl-gamma-D-glutamyl-meso-2,6-diaminopimelate (R02788, EC 6.3.2.13). Catalysed by UDP-N-acetylmuramoyl-L-alanyl-D-glutamate--2,6-diaminopimelate ligase: GM18_3892.
- UDP-N-acetylmuramoyl-L-alanyl-gamma-D-glutamyl-meso-2,6-diaminopimelate => UDP-N-acetylmuramoyl-L-alanyl-D-glutamyl-6-carboxy-L-lysyl-D-alanyl-D-alanine. ATP + UDP-N-acetylmuramoyl-L-alanyl-gamma-D-glutamyl-meso-2,6-diaminopimelate + D-Alanyl-D-alanine <=> ADP + Orthophosphate + UDP-N-acetylmuramoyl-L-alanyl-D-glutamyl-6-carboxy-L-lysyl-D-alanyl-D-alanine (R04617, EC 6.3.2.10). Catalysed by UDP-N-acetylmuramoyl-tripeptide--D-alanyl-D-alanine ligase: GM18_3891.
- L-Homoserine <=> L-Aspartate 4-semialdehyde. L-Homoserine + NAD+ <=> L-Aspartate 4-semialdehyde + NADH + H+ (R01773, EC 1.1.1.3). Catalysed by homoserine dehydrogenase: GM18_3006.
- L-Homoserine <=> L-Aspartate 4-semialdehyde. L-Homoserine + NADP+ <=> L-Aspartate 4-semialdehyde + NADPH + H+ (R01775, EC 1.1.1.3). Catalysed by homoserine dehydrogenase: GM18_3006.

Modules complete in this genome
- Lysine biosynthesis, DAP aminotransferase pathway, aspartate => lysine (M00527)
